output_orthofinder_from_LF82 (PaulineGHG/aucomana): pyridine nucleotide cycling (plants)
Organism: an organism or community that the file does not name
6 reactions and 7 genes.

1. NadH pyrophosphatase (NADPYROPHOSPHAT-RXN)
   NAD+ + H2O -> AMP + β-nicotinamide D-ribonucleotide + 2 H+  (cytosol)
   Genes: UTI89_C3823

2. 5'-nucleotidase yfbR (RXN-5841)
   β-nicotinamide D-ribonucleotide + H2O -> 1-(β-D ribofuranosyl)nicotinamide + phosphate  (cytosol)
   Genes: (UTI89_C2573) or (UTI89_C5083)

3. Pyrazinamidase/nicotinamidase (NICOTINAMID-RXN)
   nicotinamide + H2O -> ammonium + nicotinate  (cytosol)
   Genes: UTI89_C1964

4. Nicotinate phosphoribosyltransferase (NICOTINATEPRIBOSYLTRANS-RXN)
   nicotinate + ATP + 5-phospho-α-D-ribose 1-diphosphate + H2O -> β-nicotinate D-ribonucleotide + diphosphate + ADP + phosphate  (cytosol)
   Genes: UTI89_C1003

5. Nicotinate-nucleotide adenylyltransferase (NICONUCADENYLYLTRAN-RXN)
   H+ + β-nicotinate D-ribonucleotide + ATP -> nicotinate adenine dinucleotide + diphosphate  (cytosol)
   Genes: UTI89_C0642

6. NH(3)-dependent Nad(+) synthetase (NAD-SYNTH-GLN-RXN)
   ATP + L-glutamine + nicotinate adenine dinucleotide + H2O -> H+ + L-glutamate + AMP + diphosphate + NAD+  (cytosol)
   Genes: UTI89_C1934